S55_minglc_871_04-11-2021 (andreas-wagner-uzh/community-assembly-2022): Reactions with no subsystem (part 3 of 3)
Organism: an organism or community that the file does not name
727 reactions.

- 25aics <=> fum + aicar in the cytosol. ijo1366_ECOLI_73_ADSL2r, no gene assigned.
- H2O + fum <=> L-Malate in the cytosol. ijo1366_ECOLI_772_FUM, no gene assigned.
- O2 + L-Malate => H2O2 + Oxaloacetate in the cytosol. (S)-Malate:oxygen oxidoreductase, no gene assigned.
- L-Malate + Q => Oxaloacetate + QH2 in the cytosol. ijo1366_ECOLI_1081_MDH2, no gene assigned.
- 2-Oxoglutarate + H+ + ichor => CO2 + 2sephchc in the cytosol. 2-succinyl-5-enolpyruvyl-6-hydroxy-3-cyclohexene-1-carboxylate synthase, no gene assigned.
- NAD + 4-(Phosphonooxy)-threonine + dxyl5p => 2 H2O + NADH + Phosphate + CO2 + H+ + pdx5p in the cytosol. ijo1366_ECOLI_725_PDX5PS, no gene assigned.
- O2 + pdx5p => Pyridoxal phosphate + H2O2 in the cytosol. ijo1366_ECOLI_1112_PDX5POi, no gene assigned.
- H2O + Pyridoxal phosphate => Phosphate + pydx in the cytosol. ijo1366_ECOLI_1013_PYDXPP, no gene assigned.
- H2O + hisp => Phosphate + histd in the cytosol. ijo1366_ECOLI_937_HISTP, no gene assigned.
- H2O + 2 NAD + histd => 2 NADH + 3 H+ + L-Histidine in the cytosol. ijo1366_ECOLI_938_HISTD, no gene assigned.
- 4adcho => Pyruvate + H+ + 4abz in the cytosol. ijo1366_ECOLI_249_ADCL, no gene assigned.
- chor => Pyruvate + 4hbz in the cytosol. ijo1366_ECOLI_617_CHRPL, no gene assigned.
- H2O + 4-Chlorobenzoate <=> H+ + 4hbz + cl in the cytosol. 4-Chlorobenzoate chlorohydrolase, no gene assigned.
- ITP + D-Hexose <=> IDP + D-Hexose 6-phosphate in the cytosol. ITP:D-hexose 6-phosphotransferase, no gene assigned.
- ITP + sbt-D <=> IDP + sbt6p in the cytosol. ITP:D-hexose 6-phosphotransferase, no gene assigned.
- H2O + 2-Aminobut-2-enoate <=> NH3 + 2-Oxobutyrate in the cytosol. 2-Aminobut-2-enoate aminohydrolase (spontaneous), no gene assigned.
- 2-Oxobutyrate + 2-Hydroxyethyl-ThPP => TPP + 2ahbut in the cytosol. (S)-2-Aceto-2-hydroxybutanoate pyruvate-lyase (carboxylating), no gene assigned.
- udpg + D-glucose-6-phosphate => udp + H+ + tre6p in the cytosol. ijo1366_ECOLI_786_TRE6PS, no gene assigned.
- fc1p <=> Glycerone-phosphate + lald-L in the cytosol. ijo1366_ECOLI_751_FCLPA, no gene assigned.
- ATP + L-Aspartate + NH3 => PPi + AMP + H+ + L-Asparagine in the cytosol. ijo1366_ECOLI_434_ASNS2, no gene assigned.
- L-Aspartate => fum + NH3 in the cytosol. ijo1366_ECOLI_431_ASPT, no gene assigned.
- ATP + L-Aspartate + 5aizc => ADP + Phosphate + H+ + 25aics in the cytosol. ijo1366_ECOLI_262_PRASCS, no gene assigned.
- ATP + L-Aspartate <=> ADP + 4-Phospho-L-aspartate in the cytosol. ijo1366_ECOLI_436_ASPK, no gene assigned.
- NADP + Phosphate + aspsa <=> NADPH + H+ + 4-Phospho-L-aspartate in the cytosol. ijo1366_ECOLI_444_ASAD, no gene assigned.
- L-Aspartate + cbp => Phosphate + H+ + cbasp in the cytosol. ijo1366_ECOLI_437_ASPCT, no gene assigned.
- H2O + dhor-S <=> H+ + cbasp in the cytosol. ijo1366_ECOLI_694_DHORTS, no gene assigned.
- D-Threonine <=> Glycine + Acetaldehyde in the cytosol. D-threonine acetaldehyde-lyase (glycine-forming), no gene assigned.
- NADP + 5-10-Methylenetetrahydrofolate <=> NADPH + methf in the cytosol. ijo1366_ECOLI_1096_MTHFD, no gene assigned.
- NADH + 2 H+ + 5-10-Methylenetetrahydrofolate => NAD + 5mthf in the cytosol. ijo1366_ECOLI_32_MTHFR2, no gene assigned.
- Homocysteine + 5mthf => L-Methionine + H+ + Tetrahydrofolate in the cytosol. ijo1366_ECOLI_274_METS, no gene assigned.
- H2O + ATP + L-Methionine => Phosphate + PPi + S-Adenosyl-L-methionine in the cytosol. ijo1366_ECOLI_526_METAT, no gene assigned.
- 2 S-Adenosyl-L-methionine + UroporphyrinogenIII => 2 S-Adenosyl-homocysteine + H+ + dscl in the cytosol. ijo1366_ECOLI_11_UPP3MT, no gene assigned.
- 2 S-Adenosyl-L-methionine + Cobalt-precorrin 6B <=> CO2 + 2 S-Adenosyl-homocysteine + Cobalt-precorrin 8 in the cytosol. precorrin-6Y C5,15-methyltransferase (decarboxylating), no gene assigned.
- NAD + dscl => NADH + H+ + scl in the cytosol. ijo1366_ECOLI_710_SHCHD2, no gene assigned.
- 2 S-Adenosyl-L-methionine + cpppg3 => 2 CO2 + 2 L-Methionine + pppg9 + 2 dad-5 in the cytosol. ijo1366_ECOLI_6_CPPPGO2, no gene assigned.
- H2O2 + L-Methionine => H2O + L-methionine-R-sulfoxide; C15998 in the cytosol. Methionine oxidation 2 (spontaneous), no gene assigned.
- trdrd + L-methionine-R-sulfoxide; C15998 => H2O + L-Methionine + trdox in the cytosol. L-methionine-R-sulfoxide reductase, no gene assigned.
- H2O + dad-5 => 5'-deoxyribose + Adenine in the cytosol. ijo1366_ECOLI_663_5DOAN, no gene assigned.
- PRPP + Adenine => PPi + AMP in the cytosol. ijo1366_ECOLI_340_ADPT, no gene assigned.
- S-Adenosyl-L-methionine + Malonyl-CoA => S-Adenosyl-homocysteine + Malonyl-CoA methyl ester in the cytosol. Malonyl-CoA methyltransferase, no gene assigned.
- 5-10-Methylenetetrahydrofolate + dump => dtmp + dhf in the cytosol. ijo1366_ECOLI_721_TMDS, no gene assigned.
- ADP + thymd <=> AMP + dtmp in the cytosol. ADP:thymidine 5'-phosphotransferase, no gene assigned.
- ATP + dtmp <=> ADP + dTDP in the cytosol. ijo1366_ECOLI_476_DTMPK, no gene assigned.
- ATP + dTDP <=> ADP + TTP in the cytosol. ijo1366_ECOLI_475_NDPK4, no gene assigned.
- NADH + IscS with bound sulfur + MoaD Protein with bound AMP => NAD + AMP + IscS sulfur acceptor protein + MoaD Protein with thiocarboxylate in the cytosol. MoaD sulfuration (nadh, assumed), no gene assigned.
- Cyclic pyranopterin monophosphate; C18239 + cu2 + 2 MoaD Protein with thiocarboxylate => 5 H+ + 2 MoaD Protein with carboxylate + Molybdopterin; C05924 in the cytosol. Molybdopterin synthase, no gene assigned.
- ATP + H+ + MoaD Protein with carboxylate => PPi + MoaD Protein with bound AMP in the cytosol. Molybdopterin synthase sulfurylase, no gene assigned.
- ATP + H+ + Molybdopterin; C05924 => PPi + Adenylated molybdopterin in the cytosol. Molybdopterin adenylyltransferase, no gene assigned.
- 2 H+ + Molybdate + Adenylated molybdopterin => H2O + AMP + cu2 + Molybdenum cofactor; C18237 in the cytosol. Molybdenum cofactor synthase, no gene assigned.
- Molybdenum cofactor; C18237 + Adenylated molybdopterin => AMP + Bis-molybdenum cofactor + cu2 in the cytosol. Bis-molybdenum cofactor synthase, no gene assigned.
- GTP + H+ + Bis-molybdenum cofactor => PPi + Bis-molybdopterin mono-guanine dinucleotide in the cytosol. Bis-molybdopterin guanine dinucleotide synthase (single GDP), no gene assigned.
- GTP + H+ + Bis-molybdopterin mono-guanine dinucleotide => PPi + Bis-molybdopterin guanine dinucleotide in the cytosol. Bis-molybdopterin guanine dinucleotide synthase, no gene assigned.
- Glycerol-3-phosphate + Hexadecanoyl-phosphate (n-C16:0) => 1-hexadecanoyl-sn-glycerol 3-phosphate + Phosphate + H+ in the cytosol. Acyl-phosphate:glycerol-3-phosphate acyltransferase (C16:0), no gene assigned.
- Glycerol-3-phosphate + mql7 => Glycerone-phosphate + Menaquinol in the cytosol. ijo1366_ECOLI_837_G3PD6, no gene assigned.
- ATP + xylu-D => ADP + H+ + D-Xylulose5-phosphate in the cytosol. ijo1366_ECOLI_572_XYLK, no gene assigned.
- H2O + g3pe => H+ + Glycerol-3-phosphate + etha in the cytosol. ijo1366_ECOLI_780_GPDDA2, no gene assigned.
- etha => Acetaldehyde + NH3 in the cytosol. ijo1366_ECOLI_731_ETHAAL, no gene assigned.
- NAD + 3c2hmp => NADH + H+ + 3c4mop in the cytosol. ijo1366_ECOLI_178_IPMD, no gene assigned.
- H+ + 3c4mop => CO2 + 4mop in the cytosol. ijo1366_ECOLI_180_OMCDC, no gene assigned.
- dhor-S + Q => orot + QH2 in the cytosol. ijo1366_ECOLI_696_DHORD2, no gene assigned.
- PPi + orot5p <=> PRPP + orot in the cytosol. ijo1366_ECOLI_1114_ORPT, no gene assigned.
- ATP + ribose-5-phosphate <=> AMP + H+ + PRPP in the cytosol. ijo1366_ECOLI_554_PRPPS, no gene assigned.
- PRPP + xan => PPi + xmp in the cytosol. ijo1366_ECOLI_1128_XPPT, no gene assigned.
- ATP + PRPP => PPi + prbatp in the cytosol. ijo1366_ECOLI_548_ATPPRT, no gene assigned.
- H2O + prbatp => PPi + H+ + prbamp in the cytosol. ijo1366_ECOLI_1009_PRATPP, no gene assigned.
- H2O + prbamp => prfp in the cytosol. ijo1366_ECOLI_1008_PRAMPC, no gene assigned.
- prfp <=> prlp in the cytosol. ijo1366_ECOLI_1126_PRMICI, no gene assigned.
- NADPH + H2O2 + H+ => 2 H2O + NADP in the cytosol. NADPH:hydrogen-peroxide oxidoreductase, no gene assigned.
- NADH + H+ + 3ohdcoa <=> NAD + 3hhdcoa in the cytosol. 3-hydroxyacyl-CoA dehydrogenase (3-oxohexadecanoyl-CoA), no gene assigned.
- GTP => PPi + 35cgmp in the cytosol. ijo1366_R00434, no gene assigned.
- 2 H2O + NAD + 1pyr5c => NADH + L-Glutamate + H+ in the cytosol. ijo1366_ECOLI_61_P5CD, no gene assigned.
- NADPH + H+ + mthgxl => NADP + acetol in the cytosol. ijo1366_ECOLI_890_ALR2, no gene assigned.
- tartr-D => H2O + Oxaloacetate in the cytosol. D(-)-tartrate dehydratase, no gene assigned.
- 2-Acyl-sn-glycero-3-phosphoglycerol (n-C18:1) + H2O => H+ + Glycerophosphoglycerol + Octadecenoate (n-C18:1) in the cytosol. ijo1366_ECOLI_121_LPLIPAL2G181, no gene assigned.
- H2O + Glycerophosphoglycerol => H+ + Glycerol-3-phosphate + glyc in the cytosol. ijo1366_ECOLI_781_GPDDA4, no gene assigned.
- H2O + NAD + sucgsa => NADH + 2 H+ + sucglu in the cytosol. ijo1366_ECOLI_969_SGSAD, no gene assigned.
- 3-Oxooctadecanoyl-[acyl-carrier protein] + NADPH + H+ <=> (R)-3-Hydroxyoctadecanoyl-[acyl-carrier protein] + NADP in the cytosol. ijo1366_ECOLI_236_3OAR180, no gene assigned.
- NADPH + H+ + Pregnan-21-al <=> NADP + Pregnan-21-ol in the cytosol. rxn02180, no gene assigned.
- H2O + gdptp => PPi + GTP in the cytosol. Guanosine 3'-diphosphate 5'-triphosphate 3'-diphosphatase, no gene assigned.
- fuc-L <=> fcl-L in the cytosol. ijo1366_ECOLI_771_FCI, no gene assigned.
- 2-Acyl-sn-glycero-3-phosphoglycerol (n-C14:0) + ATP + ttdca => PPi + AMP + Phosphatidylglycerol (ditetradecanoyl, n-C14:0) in the cytosol. ijo1366_ECOLI_105_2AGPGAT140, no gene assigned.
- NADP + (S)-3-(Imidazol-5-yl)lactate <=> NADPH + H+ + Imidazole pyruvate in the cytosol. (S)-3-(Imidazol-5-yl)lactate:NADP+ oxidoreductase, no gene assigned.
- H2O + D-fructose-1-phosphate <=> Phosphate + fru in the cytosol. rxn12188, no gene assigned.
- H2O + NAD + Vanillate <=> NADH + O2 + H+ + Vanillin in the cytosol. 4-Hydroxy-3-methoxybenzoate:oxygen oxidoreductase, no gene assigned.
- Branching glycogen => glycogen in the cytosol. ijo1366_ECOLI_577_GLDBRAN2, no gene assigned.
- ATP + dpcoa => ADP + CoA + H+ in the cytosol. ijo1366_ECOLI_474_DPCOAK, no gene assigned.
- fadh2 + 2 Generic ferrioxamine-Fe-III => FAD + 2 Fe2+ + 2 H+ + 2 feoxam-un in the cytosol. Ferroxamine reductase, no gene assigned.
- Uracil 5-carboxylate => CO2 + ura in the cytosol. Uracil-5-carboxylate carboxy-lyase, no gene assigned.
- NADH + H+ + 3otdcoa <=> NAD + 3htdcoa in the cytosol. 3-hydroxyacyl-CoA dehydrogenase (3-oxotetradecanoyl-CoA), no gene assigned.
- H2O + CMP => Phosphate + cytd in the cytosol. ijo1366_ECOLI_630_NTD4, no gene assigned.
- H2O + cytd => rib-D + csn in the cytosol. ijo1366_ECOLI_660_CYTDH, no gene assigned.
- ATP + udp <=> ADP + UTP in the cytosol. ijo1366_ECOLI_570_NDPK2, no gene assigned.
- H2O + UTP => PPi + H+ + ump in the cytosol. ijo1366_ECOLI_1036_NTPP8, no gene assigned.
- trdrd + metsox-R-L => H2O + L-Methionine + trdox in the cytosol. ECOLI_1093_METSOXR2, no gene assigned.
- H2O + L-alanine-D-glutamate-meso-2,6-diaminoheptanedioate => 26dap-M + L-alanine-D-glutamate in the cytosol. ijo1366_ECOLI_1070_LADGMDH, no gene assigned.
- H+ + 26dap-M => CO2 + L-Lysine in the cytosol. ijo1366_ECOLI_80_DAPDC, no gene assigned.
- NADPH + O2 + H+ <=> NADP + H2O2 in the cytosol. NADPH:oxygen oxidoreductase, no gene assigned.
- H2O + NAD + HYXN => NADH + H+ + xan in the cytosol. ijo1366_ECOLI_941_HXAND, no gene assigned.
- H2O + NAD + xan => NADH + H+ + urate in the cytosol. ijo1366_ECOLI_971_XAND, no gene assigned.
- 2,3-dihydroxybenzoylserine + H2O => L-Serine + 23dhb in the cytosol. ijo1366_ECOLI_67_DHBSH, no gene assigned.
- L-Serine + Pyrazole <=> H2O + beta-Pyrazol-1-ylalanine in the cytosol. L-Serine hydro-lyase (adding pyrazole), no gene assigned.
- ATP + H+ + 23dhb => PPi + 23dhba in the cytosol. ijo1366_ECOLI_66_DHBS, no gene assigned.
- 2-Acyl-sn-glycero-3-phosphoethanolamine (n-C16:1) + ATP + Hexadecenoate (n-C16:1) => PPi + AMP + Phosphatidylethanolamine (dihexadec-9enoyl, n-C16:1) in the cytosol. ijo1366_ECOLI_93_2AGPEAT161, no gene assigned.
- H2O + GTP => gsn + C03279 in the cytosol. ECOLI_865_NTPTP2, no gene assigned.
- ATP + H+ + cbl1 <=> adocbl + C03279 in the cytosol. ECOLI_450_CBLAT, no gene assigned.
- O2 + Pyrogallol <=> 4-Oxalocrotonate in the cytosol. 1,2,3-Trihydroxybenzene:oxygen 1,2-oxidoreductase (decyclizing), no gene assigned.
- Putrescine + ametam => H+ + 5mta + Spermidine in the cytosol. ijo1366_ECOLI_398_SPMS, no gene assigned.
- ATP + hom-L => ADP + H+ + phom in the cytosol. ijo1366_ECOLI_532_HSK, no gene assigned.
- 2 5aop => 2 H2O + H+ + ppbng in the cytosol. ijo1366_ECOLI_3_PPBNGS, no gene assigned.
- cbp + orn <=> Phosphate + H+ + citr-L in the cytosol. ijo1366_ECOLI_588_OCBT, no gene assigned.
- 23dhmb => H2O + 3mob in the cytosol. ijo1366_ECOLI_69_DHAD1, no gene assigned.
- CoA + 3ohcoa => Acetyl-CoA + btcoa in the cytosol. ECOLI_230_KAT2, no gene assigned.
- H2O + GTP => for + H+ + ahdt in the cytosol. ijo1366_ECOLI_862_GTPCI, no gene assigned.
- H2O + 2 NADP + dTDP-galactose <=> 2 NADPH + 2 H+ + dTDP-D-galacturonate in the cytosol. dTDP-D-galactose:NADP+ 6-oxidoreductase, no gene assigned.
- H2O + NAD + tma <=> NADH + H+ + tmao in the cytosol. NADH:trimethylamine-N-oxide oxidoreductase, no gene assigned.
- H2O + O2 + 2,3-diketo-5-methylthio-1-phosphopentane => 2kmb + Phosphate + for + 2 H+ in the cytosol. ECOLI_705_DKMPPD, no gene assigned.
- H2O + tre => 2 D-Glucose in the cytosol. ijo1366_ECOLI_1025_TREH, no gene assigned.
- Phosphate + Propionyl-CoA => CoA + ppap in the cytosol. ijo1366_ECOLI_1120_PTA2, no gene assigned.
- H2O + NADP + 4-Carboxy-2-hydroxymuconate semialdehyde => NADPH + H+ + 4-Carboxy-2-hydroxy-cis,cis-muconate in the cytosol. 4-Carboxy-2-hydroxy-cis,cis-muconate-6-semialdehyde:NADP+, no gene assigned.
- ATP + 2 D-Alanine <=> ADP + Phosphate + H+ + alaala in the cytosol. ijo1366_ECOLI_5_ALAALAr, no gene assigned.
- H2O + hkndd => Succinate + H+ + op4en in the cytosol. ijo1366_ECOLI_939_HKNDDH, no gene assigned.
- NADPH + O2 + H+ + 5-Cholestene <=> H2O + NADP + 5,6beta-Epoxy-5beta-cholestane in the cytosol. rxn03277, no gene assigned.
- O2 + 2 ins <=> 2 H2O + 2 5'-Oxoinosine in the cytosol. Nucleoside:oxygen 5'-oxidoreductase, no gene assigned.
- O2 + 2 5'-Oxoinosine <=> 2 9-Riburonosylhypoxanthine in the cytosol. rxn11662, no gene assigned.
- 2 NADPH + 2 H+ + 4-Nitroquinoline 1-oxide <=> H2O + 2 NADP + 4-Hydroxyaminoquinoline N-oxide in the cytosol. NADPH:4-nitroquinoline-N-oxide oxidoreductase, no gene assigned.
- ATP + Heptosyl-heptosyl-kdo2-lipidA => ADP + H+ + Phospho-heptosyl-heptosyl-kdo2-lipidA in the cytosol. ijo1366_ECOLI_530_HEPK1, no gene assigned.
- acmanap <=> acgam6p in the cytosol. ijo1366_ECOLI_318_AMANAPEr, no gene assigned.
- NADH + O2 + H+ + Taxifolin <=> H2O + NAD + 2,3-Dihydrogossypetin in the cytosol. taxifolin,NADH:oxygen oxidoreductase (8-hydroxylating), no gene assigned.
- NAD + (S)-Mandelate <=> NADH + H+ + Benzoylformate in the cytosol. rxn02689, no gene assigned.
- NAD + (R)-Mandelate <=> NADH + H+ + Benzoylformate in the cytosol. rxn02687, no gene assigned.
- H2O + Palmitoyl-CoA => CoA + H+ + hdca in the cytosol. ijo1366_ECOLI_1004_FACOAE160, no gene assigned.
- NADP + (S)-3-Sulfolactate <=> NADPH + H+ + 3-Sulfopyruvate in the cytosol. (R)-2-Hydroxyacid:NADP+ oxidoreductase, no gene assigned.
- NADH + H+ + 3-Sulfopyruvate <=> NAD + 3-Sulfolactate in the cytosol. 3-sulfolactate:NAD+ oxidoreductase, no gene assigned.
- H+ + Phosphatidylserine (dioctadecanoyl, n-C18:0) => CO2 + Phosphatidylethanolamine (dioctadecanoyl, n-C18:0) in the cytosol. ijo1366_ECOLI_930_PSD180, no gene assigned.
- H2O + Nicotinamide ribonucleotide => H+ + ribose-5-phosphate + Nicotinamide in the cytosol. ijo1366_ECOLI_976_NMNN, no gene assigned.
- H2O + ribose-5-phosphate => Phosphate + rib-D in the cytosol. ijo1366_ECOLI_1015_R5PP, no gene assigned.
- H2O + CDP-1,2-didodecanoylglycerol => CMP + 2 H+ + 1,2-didodecanoyl-sn-glycerol 3-phosphate in the cytosol. ijo1366_ECOLI_594_CDAPPA120, no gene assigned.
- H2O + 2 NAD + udpg => 2 NADH + 3 H+ + udpglcur in the cytosol. ijo1366_ECOLI_933_UDPGD, no gene assigned.
- ATP + NAD => NADP + ADP + H+ in the cytosol. ijo1366_ECOLI_541_NADK, no gene assigned.
- ATP + CoA + Arachidonate <=> PPi + AMP + Arachidonyl-CoA in the cytosol. Arachidonate:CoA ligase (AMP-forming), no gene assigned.
- NADPH + H+ + dtdp4d6dm => NADP + dtdprmn in the cytosol. ijo1366_ECOLI_714_TDPDRR, no gene assigned.
- H2O + cgly => Glycine + L-Cysteine in the cytosol. ijo1366_ECOLI_616_AMPTASECG, no gene assigned.
- H2O + g3pc => H+ + Glycerol-3-phosphate + chol in the cytosol. ijo1366_ECOLI_779_GPDDA1, no gene assigned.
- NAD + chol => NADH + H+ + betald in the cytosol. ijo1366_R08557, no gene assigned.
- 3-phosphoadenylylsulfate + chol => Adenosine 3-5-bisphosphate + H+ + Choline sulfate in the cytosol. 3'-Phosphoadenylylsulfate:choline sulfotransferase, no gene assigned.
- H2O + FAD + D-Alanine => Pyruvate + NH3 + fadh2 in the cytosol. ijo1366_ECOLI_379_DAAD, no gene assigned.
- NADP + PPi + AMP + Benzaldehyde <=> ATP + NADPH + H+ + Benzoate in the cytosol. aromatic aldehyde:NADP+ oxidoreductase (ATP-forming), no gene assigned.
- udpg + Galactosyl-glucosyl-inner core oligosaccharide lipid A => udp + H+ + Glucosyl-galactosyl-glucosyl-inner core oligosaccharide lipid A in the cytosol. ijo1366_ECOLI_788_GLCTR2, no gene assigned.
- NADP + hom-L <=> NADPH + H+ + aspsa in the cytosol. ijo1366_ECOLI_1051_HSDy, no gene assigned.
- 2-Acyl-sn-glycero-3-phosphoethanolamine (n-C12:0) + ATP + ddca => PPi + AMP + Phosphatidylethanolamine (didodecanoyl, n-C12:0) in the cytosol. ijo1366_ECOLI_81_2AGPEAT120, no gene assigned.
- NADP + Mevalonic acid <=> NADPH + H+ + Mevaldate in the cytosol. (R)-Mevalonate:NADP+ oxidoreductase, no gene assigned.
- L-Threonine <=> D-Threonine in the cytosol. L-Threonine racemase, no gene assigned.
- H2O + dump => Phosphate + Deoxyuridine in the cytosol. ijo1366_ECOLI_720_NTD1, no gene assigned.
- H2O + pyam5p => Phosphate + pydam in the cytosol. ijo1366_ECOLI_1012_HYPOE, no gene assigned.
- NADH + H+ + 2 no => H2O + NAD + n2o in the cytosol. ijo1366_ECOLI_891_NHFRBO, no gene assigned.
- H2O + 1,2-dioctadec-11-enoyl-sn-glycerol 3-phosphate => 1,2-Diacyl-sn-glycerol (dioctadec-11-enoyl, n-C18:1) + Phosphate in the cytosol. ijo1366_ECOLI_991_PAPA181, no gene assigned.
- NADH + O2 + H+ + Phenylpropanoate => NAD + Cis-3-(3-carboxyethyl)-3,5-cyclohexadiene-1,2-diol in the cytosol. ijo1366_ECOLI_892_PPPNDO, no gene assigned.
- rbflvrd + 2 Generic ferrioxamine-Fe-III => 2 Fe2+ + 2 H+ + Riboflavin + 2 feoxam-un in the cytosol. ECOLI_27_FEOXAMR3, no gene assigned.
- H2O + O2 + 5'-Dehydroadenosine <=> H2O2 + 9-Riburonosyladenine in the cytosol. rxn11660, no gene assigned.
- NAD + L-Threonine => NADH + H+ + 2aobut in the cytosol. ijo1366_ECOLI_1104_THRD, no gene assigned.
- H2O + O2 + gam <=> H2O2 + Glucosaminate in the cytosol. rxn01440, no gene assigned.
- fadh2 + 2 fecrm => FAD + 2 Fe2+ + 2 H+ + 2 fecrm-un in the cytosol. Ferrichrome reductase, no gene assigned.
- H2O + 2-hydroxy-6-ketononatrienedioate => H+ + fum + op4en in the cytosol. ijo1366_ECOLI_940_HKNTDH, no gene assigned.
- tartr-L <=> CO2 + glyc-R in the cytosol. (R,R)-Tartrate carboxy-lyase, no gene assigned.
- ATP + glyc-R => ADP + H+ + 3pg in the cytosol. ijo1366_ECOLI_510_GLYCK, no gene assigned.
- ATP + 3pg <=> ADP + 1,3-Bisphospho-D-glycerate in the cytosol. ijo1366_ECOLI_241_PGK, no gene assigned.
- ATP + r1p => ADP + H+ + r15bp in the cytosol. ijo1366_ECOLI_553_R1PK, no gene assigned.
- NAD + 5beta-Cholestane-3alpha,7alpha,26-triol <=> NADH + H+ + 3alpha,7alpha-Dihydroxy-5beta-cholestan-26-al in the cytosol. rxn03282, no gene assigned.
- NADH + Peroxyaminoacrylate => 3-Aminoacrylate + H2O + NAD in the cytosol. Peroxyaminoacrylate reductase, no gene assigned.
- NADPH + H+ + dxyl5p => NADP + 2me4p in the cytosol. ijo1366_ECOLI_724_DXPRIi, no gene assigned.
- H2O + 5,6alpha-Epoxy-5alpha-cholestane <=> 5alpha-Cholestan-5alpha,6beta-diol in the cytosol. rxn11623, no gene assigned.
- H2O + L-methylmalonyl-CoA <=> CoA + Methylmalonate in the cytosol. rxn02425, no gene assigned.
- NAD + NADPH => NADH + NADP in the cytosol. ijo1366_ECOLI_1100_NADTRHD, no gene assigned.
- Naringenin <=> 2 H+ + Genistein in the cytosol. rxn04408, no gene assigned.
- H2O + GTP => PPi + Cyclic pyranopterin monophosphate; C18239 in the cytosol. Cyclic pyranopterin monophosphate synthase, no gene assigned.
- rbflvrd + 2 Aerobactin => 2 Fe2+ + 2 H+ + Riboflavin + 2 Aerobactin minus Fe3 in the cytosol. Aerobactin reductase, no gene assigned.
- 2-Acyl-sn-glycero-3-phosphoglycerol (n-C16:0) + H2O => H+ + hdca + Glycerophosphoglycerol in the cytosol. ijo1366_ECOLI_112_LPLIPAL2G160, no gene assigned.
- dhnpt <=> 6-hydroxymethyl dihydropterin + gcald in the cytosol. Dihydroneopterin aldolase reversible, no gene assigned.
- H2O + NAD + gcald => NADH + 2 H+ + glyclt in the cytosol. ijo1366_ECOLI_798_GCALDD, no gene assigned.
- glyclt + Q => glx + QH2 in the cytosol. ijo1366_ECOLI_846_GLYCTO2, no gene assigned.
- 3-Hydroxyanthranilate <=> CO2 + o-Aminophenol in the cytosol. rxn01931, no gene assigned.
- O2 + 2 o-Aminophenol <=> 2 H2O + 2 1,2-Benzoquinone monoimine in the cytosol. 2-aminophenol:oxygen oxidoreductase, no gene assigned.
- NAD + galctn-L => NADH + H+ + tagur in the cytosol. L-galactonate oxidoreductase, no gene assigned.
- FAD + hxcoa <=> fadh2 + hx2coa in the cytosol. ijo1366_ECOLI_739_ACOAD2f, no gene assigned.
- Ring 1,2-epoxyphenylacetyl-CoA <=> 2-oxepin-2(3H)-ylideneacetyl-CoA in the cytosol. Ring 1,2-epoxyphenylacetyl-CoA isomerase (oxepin-CoA forming), no gene assigned.
- 2-oxepin-2(3H)-ylideneacetyl-CoA + 2 H2O + NADP => 3-oxo-5,6-dehydrosuberyl-CoA + NADPH + 2 H+ in the cytosol. Oxepin-CoA hydrolase/ 3-oxo-5,6-dehydrosuberyl-CoA semialdehyde dehydrogenase (NADP+), no gene assigned.
- 3-oxo-5,6-dehydrosuberyl-CoA + CoA => Acetyl-CoA + 23dhacoa in the cytosol. 3-oxo-5,6-dehydrosuberyl-CoA thiolase, no gene assigned.
- H2O + 23dhacoa <=> 3hadpcoa in the cytosol. 2,3-dehydroadipyl-CoA hydratase, no gene assigned.
- H2O + NAD => H+ + Nicotinamide + adprib in the cytosol. ijo1366_ECOLI_966_NADN, no gene assigned.
- H2O + adprib => AMP + 2 H+ + ribose-5-phosphate in the cytosol. ijo1366_ECOLI_357_ADPRDP, no gene assigned.
- NADP + Thiomorpholine 3-carboxylate <=> NADPH + H+ + 3,4-Dehydrothiomorpholine-3-carboxylate in the cytosol. thiomorpholine-3-carboxylate:NADP+ 5,6-oxidoreductase, no gene assigned.
- NADPH + H+ + 25dkglcn => 2-Dehydro-L-gulonate + NADP in the cytosol. ijo1366_ECOLI_75_DKGLCNR1, no gene assigned.
- 2-Dehydro-L-gulonate + NADPH + H+ => NADP + glcn in the cytosol. 2-Dehydro-L-gulonate reductase to gluconate (NADPH), no gene assigned.
- H2O + PPi => 2 Phosphate + H+ in the cytosol. ijo1366_ECOLI_1006_PPA, no gene assigned.
- ATP + man => ADP + H+ + man6p in the cytosol. ijo1366_ECOLI_539_HEX4, no gene assigned.
- man1p <=> man6p in the cytosol. Phosphomannomutase, no gene assigned.
- H2O + Phosphatidylglycerophosphate (dioctadecanoyl, n-C18:0) => Phosphate + Phosphatidylglycerol (dioctadecanoyl, n-C18:0) in the cytosol. ijo1366_ECOLI_1000_PGPP180, no gene assigned.
- gdp + trdrd => H2O + trdox + dGDP in the cytosol. ijo1366_ECOLI_801_RNDR2, no gene assigned.
- rbflvrd + 2 feenter => 2 Fe2+ + 2 H+ + Riboflavin + 2 Enterochelin in the cytosol. ijo1366_ECOLI_25_FEENTERR3, no gene assigned.
- H2O + L-alanine-L-glutamate => L-Glutamate + L-Alanine in the cytosol. ijo1366_ECOLI_1073_LALGP, no gene assigned.
- rhcys => Homocysteine + dhptd in the cytosol. ijo1366_ECOLI_1134_RHCCE, no gene assigned.
- Homocysteine + mmet => 2 L-Methionine + H+ in the cytosol. ijo1366_ECOLI_1045_HCYSMT2, no gene assigned.
- dhptd => (2R,4S)-2-methyl-2,4-dihydroxydihydrofuran-3-one in the cytosol. 4,5-dihydroxy-2,3-pentanedione cyclization (spontaneous), no gene assigned.
- Hydroxymethylbilane => H2O + UroporphyrinogenIII in the cytosol. ijo1366_ECOLI_1048_UPP3S, no gene assigned.
- 4 H+ + UroporphyrinogenIII => 4 CO2 + cpppg3 in the cytosol. ijo1366_ECOLI_39_UPPDC1, no gene assigned.
- 3-keto-L-gulonate-6-phosphate + H+ => CO2 + xu5p-L in the cytosol. ijo1366_ECOLI_182_KG6PDC, no gene assigned.
- 3 H2O + GTP => 2,5-Diamino-6-(ribosylamino)-4-(3H)-pyrimidinone 5'-phosphate + PPi + for + 2 H+ in the cytosol. ijo1366_ECOLI_860_GTPCII2, no gene assigned.
- 2,5-Diamino-6-(ribosylamino)-4-(3H)-pyrimidinone 5'-phosphate + H2O + H+ => 5apru + NH3 in the cytosol. ijo1366_ECOLI_77_DHPPDA2, no gene assigned.
- NADPH + H+ + 5apru => NADP + 5aprbu in the cytosol. ijo1366_ECOLI_265_APRAUR, no gene assigned.
- H2O + 5aprbu => Phosphate + 4r5au in the cytosol. ijo1366_ECOLI_264_PMDPHT, no gene assigned.
- H2O + 2,3-Diaminopropionate => Pyruvate + 2 NH3 in the cytosol. ijo1366_ECOLI_64_DAPAL, no gene assigned.
- NADH + O2 + H+ + 4beta-Hydroxymethyl-4alpha-methyl-5alpha-cholest-7-en-3beta-ol <=> 2 H2O + NAD + 3beta-Hydroxy-4beta-methyl-5alpha-cholest-7-ene-4alpha-carbaldehyde in the cytosol. 4,4-dimethyl-5a-cholest-7-en-3b-ol,hydrogen-donor:oxygen, no gene assigned.
- H2O + N-Acetyl-D-glucosamine(anhydrous)N-Acetylmuramic acid => N-Acetyl-D-glucosamine + anhm in the cytosol. ijo1366_ECOLI_404_AGMH, no gene assigned.
- ATP + N-Acetyl-D-glucosamine => ADP + H+ + acgam6p in the cytosol. ijo1366_ECOLI_313_ACGAMK, no gene assigned.
- H2O + ATP + anhm => ADP + H+ + N-acetylmuramate 6-phosphate in the cytosol. ijo1366_ECOLI_410_ANHMK, no gene assigned.
- ATP + gdp <=> ADP + GTP in the cytosol. ijo1366_ECOLI_494_NDPK1, no gene assigned.
- all6p <=> Allulose 6-phosphate in the cytosol. ijo1366_ECOLI_389_ALLPI, no gene assigned.
- rmn <=> rml in the cytosol. ijo1366_ECOLI_1136_RMI, no gene assigned.
- ATP + rml => ADP + H+ + rml1p in the cytosol. ijo1366_ECOLI_558_RMK, no gene assigned.
- H2O + GTP => Phosphate + gdp + H+ in the cytosol. ijo1366_ECOLI_863_NTP3, no gene assigned.
- galct-D => H2O + 5dh4dglc in the cytosol. ijo1366_ECOLI_790_GALCTD, no gene assigned.
- 2 H2O + ATP <=> 2 Phosphate + AMP in the cytosol. ATP diphosphohydrolase, no gene assigned.
- 3hbcoa <=> H2O + b2coa in the cytosol. ijo1366_ECOLI_187_ECOAH1, no gene assigned.
- NADH + H+ + 25dkglcn => NAD + 5dglcn in the cytosol. ijo1366_ECOLI_74_DKGLCNR2x, no gene assigned.
- NADH + H+ + lald-D <=> NAD + 12ppd-R in the cytosol. ijo1366_ECOLI_877_LCARR, no gene assigned.
- H2O + NADP + 4-Oxobutanoate => NADPH + Succinate + 2 H+ in the cytosol. ijo1366_ECOLI_974_SSALy, no gene assigned.
- NADH + O2 + H+ + 3-Hydroxyphenylacetate <=> H2O + NAD + Homogentisate in the cytosol. 3-hydroxyphenylacetate,NADH:oxygen oxidoreductase (6-hydroxylating), no gene assigned.
- Citrate <=> icit in the cytosol. citrate hydro-lyase, no gene assigned.
- (R)-3-hydroxy-cis-vacc-11-enoyl-[acyl-carrier protein] => H2O + Trans-3-cis-11-vacceoyl-[acyl-carrier protein] in the cytosol. ijo1366_ECOLI_192_3HAD181, no gene assigned.
- NADH + H+ + Trans-3-cis-11-vacceoyl-[acyl-carrier protein] => NAD + Cis-octadec-11-enoyl-[acyl-carrier protein] (n-C18:1) in the cytosol. ijo1366_ECOLI_895_EAR181x, no gene assigned.
- L-Threonine => Glycine + Acetaldehyde in the cytosol. ijo1366_ECOLI_1154_THRAi, no gene assigned.
- H2O + 2-Oxohex-trans-4-enoate <=> 4-Hydroxy-2-oxohexanoate in the cytosol. rxn03609, no gene assigned.
- NADPH + O2 + H+ + N-Hydroxy-L-tyrosine <=> 2 H2O + NADP + CO2 + (Z)-4-Hydroxyphenylacetaldehyde-oxime in the cytosol. rxn11673, no gene assigned.
- H2O + Glutathionylspermidine => GSH + Spermidine in the cytosol. ijo1366_ECOLI_867_GSPMDA, no gene assigned.
- H2O2 + 2 GSH => 2 H2O + gthox in the cytosol. ijo1366_R00274, no gene assigned.
- 2 GSH + Glutaredoxin (oxidized) => gthox + Glutaredoxin (reduced) in the cytosol. ijo1366_ECOLI_854_GRXR, no gene assigned.
- gdp + Glutaredoxin (reduced) => H2O + dGDP + Glutaredoxin (oxidized) in the cytosol. ijo1366_ECOLI_799_RNDR2b, no gene assigned.
- H2O + Biuret <=> CO2 + NH3 + urea in the cytosol. Biuret amidohydrolase, no gene assigned.
- H+ + orot5p => CO2 + ump in the cytosol. ijo1366_ECOLI_923_OMPDC, no gene assigned.
- H+ + sbzcoa => H2O + 14dhncoa in the cytosol. 1,4-dihydroxy-2-napthoyl-CoA synthase, no gene assigned.
- 3c2hmp <=> H2O + 2ippm in the cytosol. ijo1366_ECOLI_179_IPPMIa, no gene assigned.
- ATP + APS => ADP + 3-phosphoadenylylsulfate + H+ in the cytosol. ijo1366_ECOLI_418_ADSK, no gene assigned.
- NADP + 17alpha-Hydroxypregnenolone <=> NADPH + H+ + 17alpha-Hydroxyprogesterone in the cytosol. 17alpha-Hydroxypregnenolone:NADP+ 3-oxidoreductase, no gene assigned.
- H2O + cis-2-Methylaconitate <=> micit in the cytosol. 2-methylisocitrate dehydratase, no gene assigned.
- H2O + CO2 <=> H+ + hco3 in the cytosol. ijo1366_ECOLI_632_HCO3E, no gene assigned.
- 3 H+ + hco3 + cynt => 2 CO2 + NH3 in the cytosol. ijo1366_ECOLI_653_CYNTAH, no gene assigned.
- 3 NADH + 5 H+ + no2 => 2 H2O + 3 NAD + NH3 in the cytosol. ijo1366_ECOLI_40_NTRIR2x, no gene assigned.
- NADPH + H+ + 2dhp => NADP + pant-R in the cytosol. ijo1366_ECOLI_136_DPR, no gene assigned.
- ATP + ala-B + pant-R => PPi + AMP + H+ + pnto-R in the cytosol. ijo1366_ECOLI_378_PANTS, no gene assigned.
- ATP + pnto-R => ADP + H+ + 4-phosphopantothenate in the cytosol. ijo1366_ECOLI_545_PNTK, no gene assigned.
- Phosphate + Deoxyguanosine <=> gua + deoxyribose-1-phosphate in the cytosol. ijo1366_ECOLI_683_PUNP4, no gene assigned.
- udp + trdrd => H2O + trdox + dudp in the cytosol. ijo1366_ECOLI_1155_RNDR4, no gene assigned.
- H2O + gmhep17bp => Phosphate + gmhep1p in the cytosol. ijo1366_ECOLI_849_GMHEPPA, no gene assigned.
- NAD + Homoisocitrate <=> NADH + H+ + Oxaloglutarate in the cytosol. (1R,2S)-1-hydroxybutane-1,2,4-tricarboxylate:NAD+ oxidoreductase, no gene assigned.
- 1-octadecanoyl-sn-glycerol 3-phosphate + Octadecanoyl-ACP (n-C18:0ACP) => ACP + 1,2-dioctadecanoyl-sn-glycerol 3-phosphate in the cytosol. ijo1366_ECOLI_59_AGPAT180, no gene assigned.
- H2O + 1,2-dioctadecanoyl-sn-glycerol 3-phosphate => 1,2-Diacyl-sn-glycerol (dioctadecanoyl, n-C18:0) + Phosphate in the cytosol. ijo1366_ECOLI_990_PAPA180, no gene assigned.
- H2O + L-Prolinylglycine => Glycine + L-Proline in the cytosol. ijo1366_ECOLI_1010_AMPTASEPG, no gene assigned.
- ATP + CoA + pac => PPi + AMP + phaccoa in the cytosol. ijo1366_ECOLI_458_PACCOAL, no gene assigned.
- tartr-L => H2O + Oxaloacetate in the cytosol. ijo1366_ECOLI_1150_TARTD, no gene assigned.
- CoA + 3odcoa => Acetyl-CoA + occoa in the cytosol. ECOLI_226_KAT4, no gene assigned.
- NAD + 3hdcoa => NADH + H+ + 3odcoa in the cytosol. ECOLI_193_HACD4i, no gene assigned.
- NADH + H+ + 3odcoa <=> NAD + 3hdcoa in the cytosol. 3-hydroxyacyl-CoA dehydrogenase (3-oxodecanoyl-CoA), no gene assigned.